iJO1366TRFBA (opencobra/cobratoolbox): Pyruvate metabolism
Organism: Escherichia coli str. K-12 substr. MG1655
36 reactions.
The model file names no subsystems; reactions are grouped by the subsystem or pathway that their identifiers have in BiGG, VMH, KEGG or MetaCyc, so a group may be only a fragment of its pathway.

reaction | equation | compartment | EC | gene rule | PMID
OAADC: Oxaloacetate decarboxylase | H+ + Oxaloacetate -> CO2 + Pyruvate | cytosol | 1.1.1.38, 1.1.1.40, 4.1.1.3 | - | -
LDH_D_b: D-lactate dehydrogenase | H+ + NADH + Pyruvate -> lac-D + NAD+ | cytosol | 1.1.1.28 | - | -
LDH_D_f: D-lactate dehydrogenase | lac-D + NAD+ -> H+ + NADH + Pyruvate | cytosol | 1.1.1.28 | - | -
LDH_D_b: D-lactate dehydrogenase | H+ + NADH + Pyruvate -> lac-D + NAD+ | cytosol | 1.1.1.28 | - | -
LDH_D_f: D-lactate dehydrogenase | lac-D + NAD+ -> H+ + NADH + Pyruvate | cytosol | 1.1.1.28 | - | -
PFL: Pyruvate formate lyase | CoA + Pyruvate -> Acetyl-CoA + Formate | cytosol | 2.3.1.54 | - | -
ACALD_b: Acetaldehyde dehydrogenase (acetylating) | Acetyl-CoA + H+ + NADH -> Acetaldehyde + CoA + NAD+ | cytosol | 1.2.1.10 | - | -
ACALD_f: Acetaldehyde dehydrogenase (acetylating) | Acetaldehyde + CoA + NAD+ -> Acetyl-CoA + H+ + NADH | cytosol | 1.2.1.10 | - | -
ACALD_b: Acetaldehyde dehydrogenase (acetylating) | Acetyl-CoA + H+ + NADH -> Acetaldehyde + CoA + NAD+ | cytosol | 1.2.1.10 | - | -
ACALD_f: Acetaldehyde dehydrogenase (acetylating) | Acetaldehyde + CoA + NAD+ -> Acetyl-CoA + H+ + NADH | cytosol | 1.2.1.10 | - | -
POR5_b: Pyruvate synthase | Acetyl-CoA + CO2 + 2 Flavodoxin reduced + H+ -> CoA + 2 Flavodoxin semi oxidized + Pyruvate | cytosol | - | - | -
POR5_f: Pyruvate synthase | CoA + 2 Flavodoxin semi oxidized + Pyruvate -> Acetyl-CoA + CO2 + 2 Flavodoxin reduced + H+ | cytosol | - | - | -
POR5_b: Pyruvate synthase | Acetyl-CoA + CO2 + 2 Flavodoxin reduced + H+ -> CoA + 2 Flavodoxin semi oxidized + Pyruvate | cytosol | - | - | -
POR5_f: Pyruvate synthase | CoA + 2 Flavodoxin semi oxidized + Pyruvate -> Acetyl-CoA + CO2 + 2 Flavodoxin reduced + H+ | cytosol | - | - | -
PTAr_f: Phosphotransacetylase | Acetyl-CoA + Phosphate -> Acetyl phosphate + CoA | cytosol | 2.3.1.8 | - | -
ACKr_b: Acetate kinase | Acetyl phosphate + ADP C10H12N5O10P2 -> Acetate + ATP C10H12N5O13P3 | cytosol | 2.7.2.1, 2.7.2.15 | - | -
ACKr_f: Acetate kinase | Acetate + ATP C10H12N5O13P3 -> Acetyl phosphate + ADP C10H12N5O10P2 | cytosol | 2.7.2.1, 2.7.2.15 | - | -
ACKr_b: Acetate kinase | Acetyl phosphate + ADP C10H12N5O10P2 -> Acetate + ATP C10H12N5O13P3 | cytosol | 2.7.2.1, 2.7.2.15 | - | -
ACKr_f: Acetate kinase | Acetate + ATP C10H12N5O13P3 -> Acetyl phosphate + ADP C10H12N5O10P2 | cytosol | 2.7.2.1, 2.7.2.15 | - | -
ACKr_b: Acetate kinase | Acetyl phosphate + ADP C10H12N5O10P2 -> Acetate + ATP C10H12N5O13P3 | cytosol | 2.7.2.1, 2.7.2.15 | - | -
ACKr_f: Acetate kinase | Acetate + ATP C10H12N5O13P3 -> Acetyl phosphate + ADP C10H12N5O10P2 | cytosol | 2.7.2.1, 2.7.2.15 | - | -
PTAr_b: Phosphotransacetylase | Acetyl phosphate + CoA -> Acetyl-CoA + Phosphate | cytosol | 2.3.1.8 | - | -
PTAr_f: Phosphotransacetylase | Acetyl-CoA + Phosphate -> Acetyl phosphate + CoA | cytosol | 2.3.1.8 | - | -
PTAr_b: Phosphotransacetylase | Acetyl phosphate + CoA -> Acetyl-CoA + Phosphate | cytosol | 2.3.1.8 | - | -
ACS: Acetyl-CoA synthetase | Acetate + ATP C10H12N5O13P3 + CoA -> Acetyl-CoA + AMP C10H12N5O7P + Diphosphate | cytosol | 6.2.1.1 | - | -
PFL: Pyruvate formate lyase | CoA + Pyruvate -> Acetyl-CoA + Formate | cytosol | 2.3.1.54 | - | -
FHL: Formate-hydrogen lyase | Formate + H+ -> CO2 + Hydrogen | cytosol | - | - | - Closed in the default model.
FHL: Formate-hydrogen lyase | Formate + H+ -> CO2 + Hydrogen | cytosol | - | - | - Closed in the default model.
PFL: Pyruvate formate lyase | CoA + Pyruvate -> Acetyl-CoA + Formate | cytosol | 2.3.1.54 | - | -
PFL: Pyruvate formate lyase | CoA + Pyruvate -> Acetyl-CoA + Formate | cytosol | 2.3.1.54 | - | -
ALCD2x_b: Alcohol dehydrogenase (ethanol) | Acetaldehyde + H+ + NADH -> Ethanol + NAD+ | cytosol | 1.1.1.1, 1.1.1.71 | - | -
ALCD2x_f: Alcohol dehydrogenase (ethanol) | Ethanol + NAD+ -> Acetaldehyde + H+ + NADH | cytosol | 1.1.1.1, 1.1.1.71 | - | -
ALCD2x_b: Alcohol dehydrogenase (ethanol) | Acetaldehyde + H+ + NADH -> Ethanol + NAD+ | cytosol | 1.1.1.1, 1.1.1.71 | - | -
ALCD2x_f: Alcohol dehydrogenase (ethanol) | Ethanol + NAD+ -> Acetaldehyde + H+ + NADH | cytosol | 1.1.1.1, 1.1.1.71 | - | -
ALCD2x_b: Alcohol dehydrogenase (ethanol) | Acetaldehyde + H+ + NADH -> Ethanol + NAD+ | cytosol | 1.1.1.1, 1.1.1.71 | - | -
ALCD2x_f: Alcohol dehydrogenase (ethanol) | Ethanol + NAD+ -> Acetaldehyde + H+ + NADH | cytosol | 1.1.1.1, 1.1.1.71 | - | -